Fluorobenzoate degradation in Escherichia coli KTE49
Subsystem of AGORA2 Escherichia coli KTE49, a genome-scale metabolic model of Escherichia coli KTE49, version 2.01. It holds 3 reactions and 1 gene.

- 3-Fluorocyclohexadiene-cis,cis-1,2-diol-1-carboxylate + NAD+ -> 3-Fluorocatechol + CO2 + NADH in the cytosol. 3-fluorocyclohexadiene-cis,cis-1,2-diol-1-carboxylate:NAD+oxidoreductase (decarboxylating), encoded by WP_000347643.1.
- 4-Fluorocyclohexadiene-cis,cis-1,2-diol-1-carboxylate + NAD+ <-> 4-Fluorocatechol + CO2 + NADH in the cytosol. 4-fluorocyclohexadiene-cis,cis-1,2-diol-1-carboxylate:NAD+oxidoreductase (decarboxylating), encoded by WP_000347643.1.
- 5-Fluorocyclohexadiene-cis,cis-1,2-diol-1-carboxylate + NAD+ <-> 4-Fluorocatechol + CO2 + NADH in the cytosol. 5-Fluorocyclohexadiene-cis,cis-1,2-diol-1-carboxylate:NAD+oxidoreductase (decarboxylating), encoded by WP_000347643.1.